glutamate degradation II in an organism or community that the file does not name
Subsystem of Oxford Tomato Core Model (ljs1002/Shameer-et-al-Predicting-metabolism-during-growth-by-osmotic-cell-expansion), a genome-scale metabolic model of an organism or community that the file does not name. It holds 4 reactions.

- 2-KETOGLUTARATE + L-ASPARTATE <-> OXALACETIC_ACID + L-Glutamate in the mitochondrion. ASPAMINOTRANS-RXN:Aspartate aminotransferase (EC 2.6.1.1), no gene assigned.
- L-ASPARTATE + 2-KETOGLUTARATE <-> OXALACETIC_ACID + L-Glutamate in the plastid. ASPAMINOTRANS-RXN:Aspartate aminotransferase (EC 2.6.1.1), no gene assigned.
- L-ASPARTATE + 2-KETOGLUTARATE <-> OXALACETIC_ACID + L-Glutamate in the peroxisome. ASPAMINOTRANS-RXN:Aspartate aminotransferase (EC 2.6.1.1), no gene assigned.
- 2-KETOGLUTARATE + L-ASPARTATE <-> L-Glutamate + OXALACETIC_ACID in the cytoplasm. ASPAMINOTRANS-RXN:Aspartate aminotransferase (EC 2.6.1.1), no gene assigned.